One subsystem of Leptolyngbya_sp.O-77 (paromita98/RECONSTRUCTION-OF-GENOME-SCALE-METABOLIC-MODEL), a genome-scale metabolic model of an organism or community that the file does not name: 4 reactions and 3 genes.

1. L-arogenate:2-oxoglutarate aminotransferase, EC 2.6.1.78
   Oxaloacetate + Pretyrosine <-> L-Aspartate + Prephenate  (cytosol)
   Genes: NZ_AP017367_1_1030362_1029211 or NZ_AP017367_1_4654066_4652891 or NZ_AP017367_1_504158_505339

2. L-Phenylalanine:2-oxoglutarate aminotransferase, EC 2.6.1.1, 2.6.1.57, 2.6.1.27
   2-Oxoglutarate + L-Phenylalanine <-> L-Glutamate + Phenylpyruvate  (cytosol)
   Genes: NZ_AP017367_1_1030362_1029211 or NZ_AP017367_1_4654066_4652891 or NZ_AP017367_1_504158_505339

3. L-Tyrosine:2-oxoglutarate aminotransferase, EC 2.6.1.1
   2-Oxoglutarate + L-Tyrosine <-> L-Glutamate + p-hydroxyphenylpyruvate  (cytosol)
   Genes: NZ_AP017367_1_1030362_1029211 or NZ_AP017367_1_4654066_4652891 or NZ_AP017367_1_504158_505339

4. 2-keto-4-methylthiobutyrate transamination, EC 2.6.1.57
   L-Glutamate + 4-methylthio 2-oxobutyrate <-> 2-Oxoglutarate + L-Methionine  (cytosol)
   Genes: NZ_AP017367_1_4654066_4652891 or NZ_AP017367_1_504158_505339

Subsystem: L-phenylalanine biosynthesis III (cytosolic, plants)